PWY1ZNC-1 in an organism or community that the file does not name
Subsystem of bin_084 (David-Lee86/min-com-choc), a genome-scale metabolic model of an organism or community that the file does not name. It holds 4 reactions and 6 genes.

- H+ + sulfate + ATP -> adenosine 5'-phosphosulfate + diphosphate in the cytosol. ATP:sulfate adenylyltransferase, encoded by (bin_084_contig1_850233_851141_-) or (bin_084_contig1_849335_850222_-) or (bin_084_contig1_848791_849276_-).
- adenosine 5'-phosphosulfate + ATP -> H+ + 3'-phosphoadenylyl-sulfate + ADP in the cytosol. ATP:adenylylsulfate 3'-phosphotransferase, encoded by bin_084_contig1_848186_848791_-.
- 3'-phosphoadenylyl-sulfate + a reduced thioredoxin -> adenosine 3',5'-bisphosphate + sulfite + an oxidized thioredoxin + 2 H+ in the cytosol. 1.8.4.8-RXN, encoded by bin_084_contig1_852886_853617_-.
- sulfite + 6 a reduced ferredoxin [iron-sulfur] cluster + 8 H+ -> hydrogen sulfide + 6 an oxidized ferredoxin [iron-sulfur] cluster + 3 H2O in the cytosol. sulfite reductase (ferredoxin), encoded by bin_084_contig1_853629_855173_-.